GCA_000018045.1 (dienerlab/2026_strain_course): succinate to chytochrome c oxidase via cytochrome c6
Organism: an organism or community that the file does not name
8 reactions and 8 genes.

- 8 H+ [cytosol] + O2 [cytosol] + 4 Cytochrome c2+ [cytosol] -> 2 H2O [cytosol] + 4 Cytochrome c3+ [cytosol] + 4 H+ [extracellular space]. cytochrome c oxidase Complex IV (EC 7.1.1.9), encoded by CP000822_1_2266 and CP000822_1_2267.
- Fumarate + Menaquinol 8 -> Succinate + Menaquinone 8 in the cytosol. fumarate reductase (EC 1.3.5.1), encoded by (CP000822_1_172 or CP000822_1_2011 or CP000822_1_3061 or CP000822_1_3062) and CP000822_1_3063 and CP000822_1_3064.
- Succinate + Ubiquinone-8 -> Fumarate + Ubiquinol-8 in the cytosol. fumarate reductase complex (i.e. FRD, involved in anaerobic respiration, repressed in aerobic respiration) (EC 1.3.5.1), encoded by (CP000822_1_172 or CP000822_1_2011 or CP000822_1_3061 or CP000822_1_3062) and CP000822_1_3063 and CP000822_1_3064.
- Fumarate + 2-Demethylmenaquinol 8 -> Succinate + 2-Demethylmenaquinone 8 in the cytosol. fumarate reductase (EC 1.3.5.1), encoded by (CP000822_1_172 or CP000822_1_2011 or CP000822_1_3061 or CP000822_1_3062) and CP000822_1_3063 and CP000822_1_3064.
- Succinate + Ubiquinone-6 -> Fumarate + Ubiquinol-6 in the cytosol. Succinic dehydrogenase (EC 1.3.5.1), encoded by (CP000822_1_172 or CP000822_1_2011 or CP000822_1_3061 or CP000822_1_3062) and CP000822_1_3063 and CP000822_1_3064.
- Fumarate + Menaquinol6 -> Succinate + Menaquinone6 in the cytosol. fumarate reductase (EC 1.3.5.1), encoded by (CP000822_1_172 or CP000822_1_2011 or CP000822_1_3061 or CP000822_1_3062) and CP000822_1_3063 and CP000822_1_3064.
- Fumarate [cytosol] + mql7 [extracellular space] <-> Succinate [cytosol] + Menaquinone 7 [extracellular space]. succinate dehydrogenase (menaquinol 7:0 proton) (EC 1.3.5.1), encoded by (CP000822_1_172 or CP000822_1_2011 or CP000822_1_3061 or CP000822_1_3062) and CP000822_1_3063 and CP000822_1_3064.
- Fumarate [cytosol] + methymenaquinol 7 [extracellular space] -> Succinate [cytosol] + methylmenaquinone 7 [extracellular space]. succinate dehydrogenase (methylmenaquinol 7: 0proton) (EC 1.3.5.1), encoded by (CP000822_1_172 or CP000822_1_2011 or CP000822_1_3061 or CP000822_1_3062) and CP000822_1_3063 and CP000822_1_3064.

Genes: CP000822_1_172, CP000822_1_2011, CP000822_1_3061, CP000822_1_3062, CP000822_1_3063, CP000822_1_3064, CP000822_1_2266, CP000822_1_2267